EMBL GEMs Acidipropionibacterium acidipropionici CGMCC 1 2230: Amino acids and related molecules
Organism: Acidipropionibacterium acidipropionici CGMCC 1 2230
6 reactions and 3 genes.
The model file names no subsystems; reactions are grouped by the subsystem or pathway that their identifiers have in BiGG, VMH, KEGG or MetaCyc, so a group may be only a fragment of its pathway.

1. 3 hydroxyisobutyrate dehydrogenase (HIBD)
   NAD+ + 3-Hydroxy-2-methylpropanoate → H+ + NADH + 2R 2 Methyl 3 oxopropanoate  (cytosol)

2. Imidazolonepropionase (IZPN_1), EC 3.5.2, 3.5.2.7
   H2O + 4-Imidazolone-5-propanoate → N-Formimidoyl-L-glutamate  (cytosol)
   Genes: hutI [WP_081685427_1]

3. Formimidoylglutamase (FGLU_1), EC 3.5.3.8
   H2O + N-Formimidoyl-L-glutamate → L-Glutamate + Formamide  (cytosol)

4. Methylmalonate semialdehyde dehydrogenase  acylating (MMSDHir)
   CoA + NAD+ + S Methylmalonate semialdehyde → CO2 + NADH + Propanoyl-CoA  (cytosol)
   Genes: ASQ49_RS04425 [WP_028701314_1]

5. Ornithine carbamoyltransferase (OCBT_1), EC 2.1.3.3
   Carbamoyl phosphate + L Ornithine ⇌ L-Citrulline + H+ + Phosphate  (cytosol)

6. Ornithine transaminase (ORNTA_1), EC 2.6.1.13
   2-Oxoglutarate + L Ornithine → L-Glutamate + L-Glutamate 5-semialdehyde  (cytosol)
   Genes: rocD [WP_015070434_1]

Genes: hutI, ASQ49_RS04425, rocD